AGORA2 Staphylococcus aureus M1093: Transport, extracellular (part 2 of 2)
Organism: Staphylococcus aureus M1093
181 reactions and 144 genes.

87. Glycyl-L-phenylalanine transport via ABC system
   ATP [cytosol] + Glycylphenylalanine [extracellular space] + H2O [cytosol] => ADP [cytosol] + Glycylphenylalanine [cytosol] + H+ [cytosol] + phosphate [cytosol]
   Genes: (U5O_RS07450 or U5O_RS07430) or (U5O_RS07460 or U5O_RS07420) or (U5O_RS07445 or U5O_RS07425) or U5O_RS14410 or (U5O_RS07435 or U5O_RS07440 or U5O_RS16740)
   MetaNetX MNXR29610

88. Glycyl-L-proline transport via ABC system
   ATP [cytosol] + Glycylproline [extracellular space] + H2O [cytosol] => ADP [cytosol] + Glycylproline [cytosol] + H+ [cytosol] + phosphate [cytosol]
   Genes: (U5O_RS07450 or U5O_RS07430) or (U5O_RS07460 or U5O_RS07420) or (U5O_RS07425 or U5O_RS07445) or U5O_RS14410 or (U5O_RS16740 or U5O_RS07440 or U5O_RS07435)
   MetaNetX MNXR27780

89. Glycyl-L-tyrosine transport via ABC system
   ATP [cytosol] + Glycyl-L-tyrosine [extracellular space] + H2O [cytosol] => ADP [cytosol] + Glycyl-L-tyrosine [cytosol] + H+ [cytosol] + phosphate [cytosol]
   Genes: (U5O_RS07430 or U5O_RS07450) or (U5O_RS07460 or U5O_RS07420) or (U5O_RS07445 or U5O_RS07425) or U5O_RS14410 or (U5O_RS16740 or U5O_RS07440 or U5O_RS07435)
   MetaNetX MNXR29611

90. Glycine Reversible Transport via Proton Symport
   Glycine [extracellular space] + H+ [extracellular space] <=> Glycine [cytosol] + H+ [cytosol]
   Genes: 1158467.3.1400_7.peg or 1158467.3.2034_7.peg
   MetaNetX MNXR100368

91. H2O Transport via Diffusion
   H2O [extracellular space] <=> H2O [cytosol]
   MetaNetX MNXR98641

92. h2s transport (diffusion)
   Hydrogen sulfide [extracellular space] <=> Hydrogen sulfide [cytosol]
   MetaNetX MNXR31666

93. Heme transport via ABC system, EC 3.6.3.41
   ATP [cytosol] + H2O [cytosol] + Protoheme [extracellular space] => ADP [cytosol] + H+ [cytosol] + Protoheme [cytosol] + phosphate [cytosol]
   Genes: (U5O_RS13010 or U5O_RS16140 or U5O_RS07665) and U5O_RS13005 and U5O_RS13000
   MetaNetX MNXR76153

94. Mercury (Hg+2) ABC transporter
   ATP [cytosol] + H2O [cytosol] + Hg2+ [cytosol] => ADP [cytosol] + H+ [cytosol] + Hg2+ [extracellular space] + phosphate [cytosol]
   Genes: U5O_RS14850
   MetaNetX MNXR2956

95. Transport of L-Histidine by Y+ Transporter
   L-histidine [cytosol] <=> L-histidine [extracellular space]
   Genes: 1158467.3.1912_16.peg

96. L-isoleucine reversible transport via proton symport
   H+ [extracellular space] + L-isoleucine [extracellular space] <=> H+ [cytosol] + L-isoleucine [cytosol]
   Genes: U5O_RS16490 or U5O_RS09500
   MetaNetX MNXR3095

97. Transport of L-Isoleucine  via Sodium Symport
   L-isoleucine [extracellular space] + Sodium [extracellular space] => L-isoleucine [cytosol] + Sodium [cytosol]
   Genes: 1158467.3.1104_27.peg
   MetaNetX MNXR100823

98. Inosine Transport in via Proton Symport, Reversible
   H+ [extracellular space] + Inosine [extracellular space] <=> H+ [cytosol] + Inosine [cytosol]
   Genes: U5O_RS05135
   MetaNetX MNXR100850

99. Lactose transport via PEP:Pyr PTS, EC 2.8.3.1
   Lactose [extracellular space] + Phosphoenolpyruvate [cytosol] => Lactose 6-phosphate [cytosol] + Pyruvate [cytosol]
   Genes: U5O_RS13075 or U5O_RS13080 or U5O_RS13075
   MetaNetX MNXR3198

100. L-leucine reversible transport via proton symport
   H+ [extracellular space] + L-leucine [extracellular space] <=> H+ [cytosol] + L-leucine [cytosol]
   Genes: U5O_RS09500 or U5O_RS16490
   MetaNetX MNXR3223

101. Transport of L-Leucine via Sodium Symport
   L-leucine [extracellular space] + Sodium [extracellular space] => L-leucine [cytosol] + Sodium [cytosol]
   Genes: 1158467.3.1104_27.peg
   MetaNetX MNXR101056

102. L-lysine transport out via proton antiport (cytoplasm to extracellular)
   H+ [extracellular space] + L-lysine [cytosol] => H+ [cytosol] + L-lysine [extracellular space]
   Genes: U5O_RS06525

103. L-Lactate Reversible Transport via Proton Symport
   H+ [extracellular space] + L-lactate [extracellular space] <=> H+ [cytosol] + L-lactate [cytosol]
   Genes: U5O_RS13920 or U5O_RS16115
   MetaNetX MNXR101277

104. na1[c]/malate symporter
   L-malate [extracellular space] + Sodium [extracellular space] <=> L-malate [cytosol] + Sodium [cytosol]
   Genes: U5O_RS15530
   MetaNetX MNXR27594

105. L-malate reversible transport via proton symport
   H+ [extracellular space] + L-malate [extracellular space] <=> H+ [cytosol] + L-malate [cytosol]
   Genes: U5O_RS15530
   MetaNetX MNXR3409

106. maltohexaose transport via ABC system
   ATP [cytosol] + H2O [cytosol] + Maltohexaose [extracellular space] => ADP [cytosol] + H+ [cytosol] + Maltohexaose [cytosol] + phosphate [cytosol]
   Genes: U5O_RS16635 or U5O_RS16640 or U5O_RS16625 or U5O_RS16630
   MetaNetX MNXR55687

107. Maltotriose transport via ABC system, EC 3.6.3
   ATP [cytosol] + H2O [cytosol] + maltotriose [extracellular space] => ADP [cytosol] + H+ [cytosol] + maltotriose [cytosol] + phosphate [cytosol]
   Genes: U5O_RS16640 and U5O_RS16635 and U5O_RS16630 and U5O_RS16625
   MetaNetX MNXR55689

108. maltose transport via ABC system, EC 3.6.3.19
   ATP [cytosol] + H2O [cytosol] + Maltose [extracellular space] => ADP [cytosol] + H+ [cytosol] + Maltose [cytosol] + phosphate [cytosol]
   Genes: U5O_RS16625 or U5O_RS16625 or (U5O_RS16640 and U5O_RS16630 and U5O_RS16635)
   MetaNetX MNXR3403

109. maltose transport via PEP:Pyr PTS
   Maltose [extracellular space] + Phosphoenolpyruvate [cytosol] => Maltose 6-phosphate [cytosol] + Pyruvate [cytosol]
   Genes: U5O_RS07890 and U5O_RS16765 and unknown gene and U5O_RS16765
   MetaNetX MNXR3404

110. Mannose-6-phosphate transport via phosphate antiport
   D-Mannose 6-phosphate [extracellular space] + 2 phosphate [cytosol] => D-Mannose 6-phosphate [cytosol] + 2 phosphate [extracellular space]
   Genes: U5O_RS16665
   MetaNetX MNXR3419

111. mannose transport via ABC transporter
   ATP [cytosol] + H2O [cytosol] + D-Mannose [extracellular space] => ADP [cytosol] + H+ [cytosol] + D-Mannose [cytosol] + phosphate [cytosol]

112. D-mannose transport via PEP:Pyr PTS
   D-Mannose [extracellular space] + Phosphoenolpyruvate [cytosol] => D-Mannose 6-phosphate [cytosol] + Pyruvate [cytosol]
   Genes: U5O_RS15270 and U5O_RS15270 and U5O_RS07890 and U5O_RS15270 and unknown gene
   MetaNetX MNXR3429

113. L-methionyl-L-alanine transport via ABC system
   ATP [cytosol] + H2O [cytosol] + L-methionyl-L-alanine [extracellular space] => ADP [cytosol] + H+ [cytosol] + L-methionyl-L-alanine [cytosol] + phosphate [cytosol]
   Genes: (U5O_RS07430 or U5O_RS07450) or (U5O_RS07460 or U5O_RS07420) or (U5O_RS07445 or U5O_RS07425) or U5O_RS14410 or (U5O_RS16740 or U5O_RS07440 or U5O_RS07435)
   MetaNetX MNXR79907

114. D-methionine transport via ABC system
   ATP [cytosol] + H2O [cytosol] + D-Methionine [extracellular space] => ADP [cytosol] + H+ [cytosol] + D-Methionine [cytosol] + phosphate [cytosol]
   Genes: (U5O_RS04770 or U5O_RS06590) and (U5O_RS06595 or U5O_RS04775) and unknown gene
   MetaNetX MNXR3489

115. L-methionine S-oxide transport via ABC system
   ATP [cytosol] + H2O [cytosol] + L-Methionine Sulfoxide [extracellular space] => ADP [cytosol] + H+ [cytosol] + L-Methionine Sulfoxide [cytosol] + phosphate [cytosol]
   Genes: (U5O_RS04770 or U5O_RS06590) and unknown gene and (U5O_RS04775 or U5O_RS06595)
   MetaNetX MNXR3496

116. L-methionine R-oxide transport via ABC system
   ATP [cytosol] + H2O [cytosol] + L-methionine-R-sulfoxide [extracellular space] => ADP [cytosol] + H+ [cytosol] + L-methionine-R-sulfoxide [cytosol] + phosphate [cytosol]
   Genes: (U5O_RS06590 or U5O_RS04770) and unknown gene and (U5O_RS06595 or U5O_RS04775)
   MetaNetX MNXR27805

117. L-methionine transport via ABC system
   ATP [cytosol] + H2O [cytosol] + L-methionine [extracellular space] => ADP [cytosol] + H+ [cytosol] + L-methionine [cytosol] + phosphate [cytosol]
   Genes: 1158467.3.167_23.peg or 1158467.3.168_24.peg or 1158467.3.2276_28.peg or 1158467.3.2278_26.peg or 1158467.3.517_23.peg
   MetaNetX MNXR3503

118. L-methionine reversible transport via proton symport
   H+ [extracellular space] + L-methionine [extracellular space] <=> H+ [cytosol] + L-methionine [cytosol]
   Genes: 1158467.3.1922.peg

119. Menaquinone Secretion/ Uptake (Menaquinone 8)
   Menaquinone 8 [cytosol] <=> Menaquinone 8 [extracellular space]

120. mannitol transport via PEP:Pyr PTS
   D-Mannitol [extracellular space] + Phosphoenolpyruvate [cytosol] => D-Mannitol 1-phosphate [cytosol] + Pyruvate [cytosol]
   Genes: unknown gene and U5O_RS12865 and U5O_RS07890 and U5O_RS12875 and U5O_RS12865
   MetaNetX MNXR38088

121. manganese transport via ABC system, EC 3.6.3.35
   ATP [cytosol] + H2O [cytosol] + Mn2+ [extracellular space] => ADP [cytosol] + H+ [cytosol] + Mn2+ [cytosol] + phosphate [cytosol]
   Genes: U5O_RS05685 and U5O_RS05680 and unknown gene and U5O_RS05675
   MetaNetX MNXR19986

122. manganese transport in via proton symport
   H+ [extracellular space] + Mn2+ [extracellular space] => H+ [cytosol] + Mn2+ [cytosol]
   Genes: U5O_RS07995
   MetaNetX MNXR69476

123. Menaquinone 7 secretion
   Menaquinone 7 [cytosol] => Menaquinone 7 [extracellular space]

124. Nicotinic acid transport by proton symport reversible
   H+ [cytosol] + Nicotinate [cytosol] <=> H+ [extracellular space] + Nicotinate [extracellular space]

125. sodium transport out via proton antiport
   H+ [extracellular space] + Sodium [cytosol] => H+ [cytosol] + Sodium [extracellular space]
   Genes: (U5O_RS05665 or U5O_RS07530 or U5O_RS14275) or (U5O_RS13590 and (U5O_RS14275 or U5O_RS07530 or U5O_RS05665))

126. Nicotinamide transport by proton symport reversible
   H+ [cytosol] + Nicotinamide [cytosol] <=> H+ [extracellular space] + Nicotinamide [extracellular space]
   MetaNetX MNXR29121

127. Transport of Ammonium ion, EC 3.2.1.18
   Ammonium [extracellular space] <=> Ammonium [cytosol]
   MetaNetX MNXR82602

128. nickel transport via ABC system, EC 3.6.3.24
   ATP [cytosol] + H2O [cytosol] + nickel [extracellular space] => ADP [cytosol] + H+ [cytosol] + nickel [cytosol] + phosphate [cytosol]
   Genes: U5O_RS15545
   MetaNetX MNXR19978

129. nitrate transport in via proton symport
   H+ [extracellular space] + Nitrate [extracellular space] => H+ [cytosol] + Nitrate [cytosol]
   Genes: U5O_RS14020
   MetaNetX MNXR3846

130. nitrate transport in via nitrite antiport
   Nitrite [cytosol] + Nitrate [extracellular space] => Nitrite [extracellular space] + Nitrate [cytosol]
   Genes: 1158467.3.1984_15.peg

131. O2 transport in via diffusion
   O2 [extracellular space] => O2 [cytosol]

132. Lead (Pb+2) ABC transporter
   ATP [cytosol] + H2O [cytosol] + Lead [cytosol] => ADP [cytosol] + H+ [cytosol] + Lead [extracellular space] + phosphate [cytosol]
   Genes: U5O_RS14850
   MetaNetX MNXR94339

133. pimelate transport via diffusion, reversible
   Pimelate [extracellular space] <=> Pimelate [cytosol]

134. phosphate transport via ABC system, EC 3.6.3.27
   ATP [cytosol] + H2O [cytosol] + phosphate [extracellular space] => ADP [cytosol] + H+ [cytosol] + 2 phosphate [cytosol]
   Genes: U5O_RS09400 and U5O_RS09395 and U5O_RS09410 and U5O_RS09405
   MetaNetX MNXR4293

135. PIt6b irreversible
   H+ [extracellular space] + phosphate [extracellular space] => H+ [cytosol] + phosphate [cytosol]
   Genes: U5O_RS05840

136. PIt7ir
   3 Sodium [extracellular space] + phosphate [extracellular space] => 3 Sodium [cytosol] + phosphate [cytosol]
   Genes: U5O_RS16090

137. Pantothenate sodium symporter
   Sodium [extracellular space] + (R)-Pantothenate [extracellular space] => Sodium [cytosol] + (R)-Pantothenate [cytosol]
   Genes: 1158467.3.1589_1.peg
   MetaNetX MNXR103054

138. Diphosphate export via proton symport
   H+ [cytosol] + Diphosphate [cytosol] => H+ [extracellular space] + Diphosphate [extracellular space]
   Genes: U5O_RS05840
   MetaNetX MNXR29077

139. Transport of Proline via Pat4
   L-proline [extracellular space] <=> L-proline [cytosol]
   Genes: U5O_RS05395
   MetaNetX MNXR4457

140. L proline transport in via proton symport
   H+ [extracellular space] + L-proline [extracellular space] => H+ [cytosol] + L-proline [cytosol]
   Genes: U5O_RS05395

141. Na+/Proline-L Symporter
   Sodium [extracellular space] + L-proline [extracellular space] => Sodium [cytosol] + L-proline [cytosol]
   Genes: U5O_RS12035
   MetaNetX MNXR103197

142. Putrescine-ABC transport, EC 3.6.3.31
   ATP [cytosol] + H2O [cytosol] + Putrescine [extracellular space] => ADP [cytosol] + H+ [cytosol] + phosphate [cytosol] + Putrescine [cytosol]
   Genes: unknown genes and U5O_RS07980 and U5O_RS07975 and unknown gene and U5O_RS07965 and U5O_RS07970
   MetaNetX MNXR29076

143. riboflavin transport in via proton symport reversible
   H+ [extracellular space] + Riboflavin [extracellular space] <=> H+ [cytosol] + Riboflavin [cytosol]
   Genes: U5O_RS09860
   MetaNetX MNXR4624

144. salicin transport via PEP:Pyr PTS
   Phosphoenolpyruvate [cytosol] + Salicin [extracellular space] => Pyruvate [cytosol] + Salicin 6-phosphate [cytosol]
   Genes: unknown genes and U5O_RS07890 and unknown gene
   MetaNetX MNXR55898

145. D sorbitol transport via PEPPyr PTS
   Phosphoenolpyruvate [cytosol] + D-glucitol [extracellular space] => Pyruvate [cytosol] + D-Sorbitol 6-phosphate [cytosol]
   Genes: unknown genes and U5O_RS07890 and unknown genes
   MetaNetX MNXR4785

146. L-serine reversible transport via proton symport
   H+ [extracellular space] + L-serine [extracellular space] <=> H+ [cytosol] + L-serine [cytosol]
   Genes: U5O_RS14270 or U5O_RS10905
   MetaNetX MNXR104352

147. Siroheme transport via ABC system
   ATP [cytosol] + H2O [cytosol] + Siroheme [extracellular space] => ADP [cytosol] + H+ [cytosol] + phosphate [cytosol] + Siroheme [cytosol]

148. sulfate transport in via proton symport
   H+ [extracellular space] + sulfate [extracellular space] <=> H+ [cytosol] + sulfate [cytosol]
   MetaNetX MNXR4870

149. spermidine transport via ABC system, EC 3.6.3.31
   ATP [cytosol] + H2O [cytosol] + Spermidine [extracellular space] => ADP [cytosol] + H+ [cytosol] + phosphate [cytosol] + Spermidine [cytosol]
   Genes: unknown genes and U5O_RS07980 and unknown gene and U5O_RS07975 and U5O_RS07965 and U5O_RS07970
   MetaNetX MNXR29075

150. succinate transport via proton symport
   H+ [extracellular space] + Succinate [extracellular space] <=> H+ [cytosol] + Succinate [cytosol]
   MetaNetX MNXR4949

151. sucrose transport via PEP:Pyr PTS, EC 2.7.1.69
   Phosphoenolpyruvate [cytosol] + Sucrose [extracellular space] => Pyruvate [cytosol] + Sucrose 6-phosphate [cytosol]
   Genes: unknown gene and U5O_RS13975 and U5O_RS07890 and U5O_RS13975
   MetaNetX MNXR4963

152. Thymidine Transport in via Proton Symport Reversible
   H+ [extracellular space] + Thymidine [extracellular space] <=> H+ [cytosol] + Thymidine [cytosol]
   Genes: U5O_RS05135
   MetaNetX MNXR5042

153. thiamine transport via ABC system
   ATP [cytosol] + H2O [cytosol] + Thiamin [extracellular space] => ADP [cytosol] + H+ [cytosol] + phosphate [cytosol] + Thiamin [cytosol]
   MetaNetX MNXR5051

154. Thiamine Transport in via Proton Antiport
   H+ [cytosol] + Thiamin [extracellular space] <=> H+ [extracellular space] + Thiamin [cytosol]
   MetaNetX MNXR104829

155. Trimethylamine N-oxide transport via proton symport, reversible
   H+ [extracellular space] + Trimethylamine N-oxide [extracellular space] <=> H+ [cytosol] + Trimethylamine N-oxide [cytosol]

156. Trimethylamine transport via proton symport, reversible
   H+ [extracellular space] + trimethylamine [extracellular space] <=> H+ [cytosol] + trimethylamine [cytosol]

157. trehalose transport via PEP:Pyr PTS, EC 2.7.1.69
   Phosphoenolpyruvate [cytosol] + Trehalose [extracellular space] => Pyruvate [cytosol] + alpha,alpha-Trehalose 6-phosphate [cytosol]
   Genes: U5O_RS07890 and U5O_RS04825 and U5O_RS04825 and unknown gene
   MetaNetX MNXR5126

158. uracil transport in via proton symport
   H+ [extracellular space] + uracil [extracellular space] => H+ [cytosol] + uracil [cytosol]
   Genes: U5O_RS08465

159. Urea Transport via Facilitate Diffusion
   Urea [extracellular space] <=> Urea [cytosol]
   Genes: U5O_RS13525
   MetaNetX MNXR105156

160. Uridine Transport in via Proton Symport Reversible
   H+ [extracellular space] + Uridine [extracellular space] <=> H+ [cytosol] + Uridine [cytosol]
   Genes: U5O_RS05135
   MetaNetX MNXR5310

161. L-valine reversible transport via proton symport
   H+ [extracellular space] + L-valine [extracellular space] <=> H+ [cytosol] + L-valine [cytosol]
   Genes: U5O_RS16490 or U5O_RS09500
   MetaNetX MNXR5323

162. L-Valine Transport in via Sodium Symport
   Sodium [extracellular space] + L-valine [extracellular space] => Sodium [cytosol] + L-valine [cytosol]
   Genes: 1158467.3.1104_27.peg
   MetaNetX MNXR105189

163. xanthine transport in via proton symport
   H+ [extracellular space] + Xanthine [extracellular space] => H+ [cytosol] + Xanthine [cytosol]
   Genes: 1158467.3.119.peg

164. zinc transport via ABC system, EC 3.6.3.5
   ATP [cytosol] + H2O [cytosol] + Zinc [extracellular space] => ADP [cytosol] + H+ [cytosol] + phosphate [cytosol] + Zinc [cytosol]
   Genes: U5O_RS10195 and unknown gene and U5O_RS10200
   MetaNetX MNXR5385

165. Major Facilitator (Mfs) Tcdb:2.A.18.6.3
   L-glutamate [extracellular space] + Sodium [extracellular space] => L-glutamate [cytosol] + Sodium [cytosol]
   Genes: U5O_RS13810

166. Free Diffusion
   formaldehyde [extracellular space] <=> formaldehyde [cytosol]
   MetaNetX MNXR99238

167. Major Facilitator(MFS) TCDB:2.A.1.14.6
   Chloride [extracellular space] <=> Chloride [cytosol]
   MetaNetX MNXR1218

168. Adenosylcobalamin transport via ABC system
   Adenosylcobalamin [extracellular space] + ATP [cytosol] + H2O [cytosol] => Adenosylcobalamin [cytosol] + ADP [cytosol] + H+ [cytosol] + phosphate [cytosol]
   Genes: 1158467.3.1775_55.peg or 1158467.3.315_55.peg
   MetaNetX MNXR79875

169. Release of B12 by SIMPle Diffusion
   Adenosylcobalamin [cytosol] => Adenosylcobalamin [extracellular space]

170. Cob(1)alamin transport via ABC system, EC 3.6.3.33
   ATP [cytosol] + Cob(I)alamin [extracellular space] + H2O [cytosol] => ADP [cytosol] + Cob(I)alamin [cytosol] + H+ [cytosol] + phosphate [cytosol]
   MetaNetX MNXR81871

171. Cobalamin secretion
   Cob(I)alamin [cytosol] => Cob(I)alamin [extracellular space]

172. Copper transport via ABC system, EC 3.6.3.4
   ATP [cytosol] + Cu2+ [extracellular space] + H2O [cytosol] => ADP [cytosol] + Cu2+ [cytosol] + H+ [cytosol] + phosphate [cytosol]
   Genes: U5O_RS14850
   MetaNetX MNXR19990

173. Copper export via ATPase, EC 3.6.3, 3.6.3.4
   ATP [cytosol] + Cu2+ [cytosol] + H2O [cytosol] => ADP [cytosol] + Cu2+ [extracellular space] + H+ [cytosol] + phosphate [cytosol]
   Genes: U5O_RS14850
   MetaNetX MNXR19990

174. H+/K+ Gastric/Non-Gastric P-ATPase And ABC ATPase, EC 3.6.3.10, 3.6.3.12
   ATP [cytosol] + H2O [cytosol] + potassium [extracellular space] => ADP [cytosol] + H+ [extracellular space] + potassium [cytosol] + phosphate [cytosol]
   Genes: (U5O_RS15960 or U5O_RS12495) or (U5O_RS12500 or U5O_RS15955) or (U5O_RS15965 or U5O_RS12490)
   MetaNetX MNXR100657

175. potassium transport via uniport reversible (facilitated diffusion)
   potassium [extracellular space] <=> potassium [cytosol]
   MetaNetX MNXR3189

176. potassium proton antiporter irreversible
   H+ [extracellular space] + potassium [cytosol] => H+ [cytosol] + potassium [extracellular space]
   Genes: U5O_RS07910

177. ammonium transport out via K+ antiport
   potassium [cytosol] + Ammonium [extracellular space] => potassium [extracellular space] + Ammonium [cytosol]
   Genes: U5O_RS12315
   MetaNetX MNXR83450

178. magnesium transport via ABC system, EC 3.6.3.2
   ATP [cytosol] + H2O [cytosol] + magnesium [extracellular space] => ADP [cytosol] + H+ [cytosol] + magnesium [cytosol] + phosphate [cytosol]
   MetaNetX MNXR3513

179. magnesium transport in/out via permease (no H+)
   magnesium [cytosol] <=> magnesium [extracellular space]
   Genes: U5O_RS13970 or U5O_RS13820
   MetaNetX MNXR3516

180. D-ribose transport out via ABC system
   ATP [cytosol] + H2O [cytosol] + D-ribose [cytosol] => ADP [cytosol] + H+ [cytosol] + phosphate [cytosol] + D-ribose [extracellular space]
   Genes: unknown gene and U5O_RS16900 and unknown genes
   MetaNetX MNXR69860

181. D-ribose transport via ABC system, EC 3.6.3.17
   ATP [cytosol] + H2O [cytosol] + D-ribose [extracellular space] => ADP [cytosol] + H+ [cytosol] + phosphate [cytosol] + D-ribose [cytosol]
   Genes: (unknown gene and U5O_RS16900 and unknown genes or U5O_RS16905
   MetaNetX MNXR69860